BY (cumbof/muODE): purine nucleobases degradation II (anaerobic)
Organism: an organism or community that the file does not name
13 reactions and 10 genes.

1. ATP:acetate phosphotransferase (rxn00225_c0), EC 2.7.2.1
   ATP + Acetate ⇌ ADP + Acetylphosphate  (cytosol)
   Genes: CM170637_1_3831 or CM170637_1_522

2. acetyl-CoA:phosphate acetyltransferase (rxn00173_c0), EC 2.3.1.8
   Phosphate + Acetyl-CoA ⇌ CoA + Acetylphosphate  (cytosol)
   Genes: CM170637_1_523

3. 5,10-methylenetetrahydrofolate:NADP+ oxidoreductase (rxn00907_c0), EC 1.5.1.5
   NADP + 5-10-Methylenetetrahydrofolate ⇌ NADPH + 5-10-Methenyltetrahydrofolate  (cytosol)
   Genes: CM170637_1_2986

4. 5,10-Methenyltetrahydrofolate 5-hydrolase(decyclizing) (rxn01211_c0), EC 3.5.4.9
   H2O + 5-10-Methenyltetrahydrofolate ⇌ H+ + 10-Formyltetrahydrofolate  (cytosol)
   Genes: CM170637_1_2986

5. 10-Formyltetrahydrofolate amidohydrolase (rxn00691_c0), EC 3.5.1.10
   H2O + 10-Formyltetrahydrofolate → H+ + Formate + Tetrahydrofolate  (cytosol)
   Genes: CM170637_1_3321

6. 5,10-Methylenetetrahydrofolate:glycine hydroxymethyltransferase (rxn00692_c0), EC 2.1.2.1
   H2O + Glycine + 5-10-Methylenetetrahydrofolate ⇌ L-Serine + Tetrahydrofolate  (cytosol)
   Genes: CM170637_1_3794

7. 5,10-methylenetetrahydromethanopterin:glycine hydroxymethyltransferase (rxn15964_c0), EC 2.1.2.1
   L-Serine + H4MPT → H2O + Glycine + 5,10-Methylenetetrahydromethanopterin  (cytosol)
   Genes: CM170637_1_3794 Closed in the default model.

8. ATP:propanoate phosphotransferase (rxn00985_c0), EC 2.7.2.15, 2.7.2.1
   ATP + Propionate ⇌ ADP + Propionyl phosphate  (cytosol)
   Genes: CM170637_1_3831 or CM170637_1_522

9. 5-Formiminotetrahydrofolate ammonia-lyase (cyclizing) (rxn01654_c0), EC 4.3.1.4
   2 H+ + 5-Formiminotetrahydrofolate → NH3 + 5-10-Methenyltetrahydrofolate  (cytosol)
   Genes: CM170637_1_1721

10. 2-iminopropanoate deaminase (rxn44493_c0), EC 3.5.99.10
   H2O + 2-iminiopropanoate → Pyruvate + NH3  (cytosol)

11. pyruvate ferredoxin oxidoreductase (rxn05938_c0), EC 1.2.7.1
   H+ + CO2 + Acetyl-CoA + 2 Reducedferredoxin ⇌ Pyruvate + CoA + 2 Oxidizedferredoxin  (cytosol)

12. PDH2 (rxn10951_c0), EC 1.2.7.1
   2 H+ + Pyruvate + CoA + FMN → CO2 + Acetyl-CoA + FMNH2  (cytosol)

13. 2-oxobutanoate:ferredoxin 2-oxidoreductase (CoA-propionylating) (rxn05940_c0), EC 1.2.7.1
   CoA + 2-Oxobutyrate + 2 Oxidizedferredoxin → H+ + CO2 + Propionyl-CoA + 2 Reducedferredoxin  (cytosol)
   Genes: CM170637_1_4351 and CM170637_1_4353 and CM170637_1_4354